Reactions with no subsystem in Novosphingobium aromaticivorans (strain DSM 12444) (part 4 of 6)
Subsystem of Path2Models BMID000000140503, a genome-scale metabolic model of Novosphingobium aromaticivorans (strain DSM 12444). It holds 772 reactions and 606 genes.

377. MNXR62017_i, EC 2.3.1.39
   H(+) + holo-[acyl-carrier protein] + malonyl-CoA <-> CoA + a malonyl-[acp]  (intracellular)
   Genes: MetaCyc_GHBU_831_MONOMER or MetaCyc_GHBU_1227_MONOMER or MetaCyc_GHBU_1450_MONOMER or MetaCyc_GHBU_1555_MONOMER or MetaCyc_GHBU_1587_MONOMER or MetaCyc_GHBU_1718_MONOMER or MetaCyc_GHBU_3233_MONOMER

378. MNXR37931_i
   a cis-Δ3-decenoyl-[acp] + a malonyl-[acp] <-> a 3-oxo-cis-Δ5-dodecenoyl-[acp] + CO(2) + holo-[acyl-carrier protein]  (intracellular)

379. MNXR24130_i, EC 1.1.1.100
   H(+) + a 3-oxo-cis-Δ5-dodecenoyl-[acp] + NADPH <-> a 3R-hydroxy cis Δ5-dodecenoyl-[acp] + NADP(+)  (intracellular)
   Genes: MetaCyc_GHBU_1451_MONOMER or MetaCyc_GHBU_3284_MONOMER

380. MNXR24131_i, EC 4.2.1.59
   a trans-Δ3-cis-Δ5-dodecenoyl-[acp] + H2O <-> a 3R-hydroxy cis Δ5-dodecenoyl-[acp]  (intracellular)

381. MNXR23876_i, EC 1.3.1.39
   H(+) + NADPH + a trans dodec-2-enoyl-[acp] <-> NADP(+) + a dodecanoyl-[acp]  (intracellular)
   Genes: MetaCyc_GHBU_831_MONOMER or MetaCyc_GHBU_1227_MONOMER or MetaCyc_GHBU_1555_MONOMER or MetaCyc_GHBU_1587_MONOMER or MetaCyc_GHBU_1718_MONOMER or MetaCyc_GHBU_3233_MONOMER

382. MNXR63796_i, EC 2.3.1.41
   H(+) + a dodecanoyl-[acp] + malonyl-CoA <-> CoA + CO(2) + a 3-oxo-myristoyl-[acp]  (intracellular)
   Genes: MetaCyc_GHBU_831_MONOMER or MetaCyc_GHBU_1227_MONOMER or MetaCyc_GHBU_1358_MONOMER or MetaCyc_GHBU_1555_MONOMER or MetaCyc_GHBU_1587_MONOMER or MetaCyc_GHBU_1718_MONOMER or MetaCyc_GHBU_2408_MONOMER or MetaCyc_GHBU_3233_MONOMER

383. MNXR23878_i, EC 1.1.1.100
   H(+) + NADPH + a 3-oxo-myristoyl-[acp] <-> NADP(+) + an (3R)-3-hydroxymyristoyl-[acp]  (intracellular)

384. MNXR23879_i, EC 4.2.1.59
   H2O + a trans tetradec-2-enoyl-[acp] <-> an (3R)-3-hydroxymyristoyl-[acp]  (intracellular)

385. MNXR23866_i, EC 1.3.1.39
   H(+) + NADPH + a trans hex-2-enoyl-[acp] <-> NADP(+) + a hexanoyl-[acp]  (intracellular)

386. MNXR23949_i, EC 1.3.1.9
   H(+) + NADH(2-) + a trans hex-2-enoyl-[acp] <-> a hexanoyl-[acp] + NAD(+)  (intracellular)

387. MNXR24110_i, EC 1.8.1.4
   H(+) + NADH(2-) + a [pyruvate dehydrogenase E2 protein] N6-lipoyl-L-lysine <-> a [pyruvate dehydrogenase E2 protein] N6-dihydrolipoyl-L-lysine + NAD(+)  (intracellular)

388. MNXR24111_i, EC 2.3.1.12
   CoA + a [pyruvate dehydrogenase E2 protein] N6-S-acetyldihydrolipoyl-L-lysine <-> a [pyruvate dehydrogenase E2 protein] N6-dihydrolipoyl-L-lysine + acetyl-CoA(4-)  (intracellular)

389. TDPFUCACTRANS-RXN.c (MNXR38079_i), EC 2.3.1.-, 2.3.1.210
   H(+) + CoA + dTDP-4-acetamido-4,6-dideoxy-D-galactose <-> dTDP-4-amino-4,6-dideoxy-D-galactose + acetyl-CoA(4-)  (intracellular)

390. dTDP-4-amino-4,6-dideoxy-D-galactose:2-oxoglutarate aminotransferase (MNXR33700_i), EC 2.6.1.-, 2.6.1.59
   dTDP-4-amino-4,6-dideoxy-D-galactose + 2-oxoglutarate <-> dTDP-4-dehydro-6-deoxy-alpha-D-glucose + L-glutamate  (intracellular)

391. MNXR37110_i, EC 6.3.2.17
   ATP + an N10-formyl-tetrahydrofolate + L-glutamate <-> ADP + an N10-formyl-tetrahydrofolate + phosphate  (intracellular)
   Genes: MetaCyc_GHBU_1316_MONOMER

392. MNXR22733_i, EC 3.5.4.9
   5,10-methenyl-tetrahydropteroyl-[γ-Glu](n) + H2O <-> an N10-formyl-tetrahydrofolate  (intracellular)
   Genes: MetaCyc_GHBU_3802_MONOMER or MetaCyc_GHBU_3373_MONOMER

393. MNXR37935_i, EC 6.3.2.17
   a 5,10-methylene-tetrahydrofolate + ATP + L-glutamate <-> a 5,10-methylene-tetrahydrofolate + ADP + phosphate  (intracellular)
   Genes: MetaCyc_GHBU_1316_MONOMER

394. MNXR37108_i, EC 6.3.2.17
   a tetrahydrofolate-glutamate + ATP + L-glutamate <-> a tetrahydrofolate-glutamate + ADP + phosphate  (intracellular)
   Genes: MetaCyc_GHBU_1316_MONOMER

395. MNXR62712_i, EC 2.6.1.-
   H(+) + 2-oxoglutarate + an aminated amine donor <-> L-glutamate + a deaminated amine donor  (intracellular)

396. MNXR61606_i, EC 2.6.1.57
   2-oxoglutarate + aromatic amino acid <-> L-glutamate + an aromatic oxo-acid  (intracellular)
   Genes: MetaCyc_GHBU_802_MONOMER

397. L-Lysine:2-oxoglutarate 6-aminotransferase (MNXR33709_i), EC 2.6.1.36
   2-oxoglutarate + L-lysinium(1+) <-> allysine zwitterion + L-glutamate  (intracellular)
   Genes: MetaCyc_GHBU_3213_MONOMER

398. MNXR61851_i, EC 2.3.1.9
   CoA + acetoacetyl-CoA <-> 2 acetyl-CoA(4-)  (intracellular)
   Genes: MetaCyc_GHBU_3769_MONOMER or MetaCyc_GHBU_3777_MONOMER or MetaCyc_GHBU_819_MONOMER or MetaCyc_GHBU_1083_MONOMER or MetaCyc_GHBU_1238_MONOMER or MetaCyc_GHBU_2348_MONOMER or MetaCyc_GHBU_2391_MONOMER or MetaCyc_GHBU_2546_MONOMER

399. MNXR62028_i, EC 2.3.1.9
   CoA + 2-methylacetoacetyl-CoA(4-) <-> acetyl-CoA(4-) + propanoyl-CoA  (intracellular)
   Genes: MetaCyc_GHBU_3769_MONOMER or MetaCyc_GHBU_3777_MONOMER or MetaCyc_GHBU_819_MONOMER or MetaCyc_GHBU_1083_MONOMER or MetaCyc_GHBU_1238_MONOMER or MetaCyc_GHBU_2348_MONOMER or MetaCyc_GHBU_2391_MONOMER or MetaCyc_GHBU_2546_MONOMER

400. MNXR62080_i, EC 6.4.1.3
   H(+) + ADP + phosphate + (S)-methylmalonyl-CoA <-> ATP + bicarbonate + propanoyl-CoA  (intracellular)
   Genes: MetaCyc_GHBU_1668_MONOMER or MetaCyc_GHBU_2638_MONOMER

401. MNXR6776_i, EC 4.1.1.31
   oxaloacetate + phosphate <-> bicarbonate + phosphoenolpyruvate  (intracellular)
   Genes: MetaCyc_GHBU_2612_MONOMER

402. R07641 (MNXR1067_i), EC 6.3.4.16, 6.3.5.5
   2 H(+) + carbamoyl phosphate(2-) + 2 ADP + phosphate <-> NH4(+) + 2 ATP + bicarbonate  (intracellular)
   Genes: MetaCyc_GHBU_825_MONOMER or MetaCyc_GHBU_1667_MONOMER or MetaCyc_GHBU_1888_MONOMER or MetaCyc_GHBU_2270_MONOMER or MetaCyc_GHBU_2271_MONOMER

403. MNXR20175_i, EC 6.3.4.14
   H(+) + a carboxylated-biotinylated [BCCP dimer] + ADP + phosphate <-> ATP + bicarbonate + a biotinylated [BCCP dimer]  (intracellular)
   Genes: MetaCyc_GHBU_2117_MONOMER

404. MNXR61852_i, EC 6.4.1.2
   H(+) + ADP + phosphate + malonyl-CoA <-> acetyl-CoA(4-) + ATP + bicarbonate  (intracellular)
   Genes: MetaCyc_GHBU_1317_MONOMER or MetaCyc_GHBU_1931_MONOMER

405. MNXR62625_i, EC 2.3.1.9
   CoA + β-ketovaleryl-CoA <-> acetyl-CoA(4-) + propanoyl-CoA  (intracellular)
   Genes: MetaCyc_GHBU_3769_MONOMER or MetaCyc_GHBU_3777_MONOMER or MetaCyc_GHBU_819_MONOMER or MetaCyc_GHBU_1083_MONOMER or MetaCyc_GHBU_1238_MONOMER or MetaCyc_GHBU_2348_MONOMER or MetaCyc_GHBU_2391_MONOMER or MetaCyc_GHBU_2546_MONOMER

406. MNXR63950_i, EC 2.3.1.16, 2.3.1.n11
   CoA + 3-oxo-5,6-dehydrosuberyl-CoA <-> acetyl-CoA(4-) + 2,3-dehydroadipyl-CoA  (intracellular)
   Genes: MetaCyc_GHBU_3836_MONOMER

407. MNXR63951_i, EC 4.2.1.17
   H2O + 2,3-dehydroadipyl-CoA <-> 3-hydroxyadipyl-CoA  (intracellular)
   Genes: MetaCyc_GHBU_3458_MONOMER or MetaCyc_GHBU_3468_MONOMER or MetaCyc_GHBU_3703_MONOMER or MetaCyc_GHBU_3766_MONOMER or MetaCyc_GHBU_518_MONOMER or MetaCyc_GHBU_525_MONOMER or MetaCyc_GHBU_871_MONOMER or MetaCyc_GHBU_1488_MONOMER or MetaCyc_GHBU_3633_MONOMER or MetaCyc_GHBU_3764_MONOMER or MetaCyc_GHBU_508_MONOMER or MetaCyc_GHBU_872_MONOMER or MetaCyc_GHBU_1085_MONOMER or MetaCyc_GHBU_1299_MONOMER or MetaCyc_GHBU_1440_MONOMER or MetaCyc_GHBU_1487_MONOMER or MetaCyc_GHBU_1556_MONOMER or MetaCyc_GHBU_1586_MONOMER or MetaCyc_GHBU_1694_MONOMER or MetaCyc_GHBU_1766_MONOMER or MetaCyc_GHBU_1925_MONOMER or MetaCyc_GHBU_2132_MONOMER

408. MNXR55229_i
   3 H(+) + acetyl-CoA(4-) + 3-hydroxyadipyl-CoA <-> CoA + 2-[(1R,6S)-1,6-dihydroxycyclohexa-2,4-dien-1-yl]acetyl-coA + 2 H2O  (intracellular)
   Genes: MetaCyc_GHBU_3458_MONOMER or MetaCyc_GHBU_3468_MONOMER or MetaCyc_GHBU_3703_MONOMER or MetaCyc_GHBU_3766_MONOMER or MetaCyc_GHBU_518_MONOMER or MetaCyc_GHBU_525_MONOMER or MetaCyc_GHBU_871_MONOMER or MetaCyc_GHBU_1488_MONOMER

409. MNXR61853_i, EC 2.3.1.169
   CoA + a [methyl-Co(III) corrinoid Fe-S protein] + carbon monoxide <-> acetyl-CoA(4-) + a [Co(I) corrinoid Fe-S protein]  (intracellular)

410. MNXR20546_i, EC 2.1.1.258
   5-methyltetrahydrofolate(2-) + a [Co(I) corrinoid Fe-S protein] <-> (6S)-5,6,7,8-tetrahydrofolate + a [methyl-Co(III) corrinoid Fe-S protein]  (intracellular)

411. MNXR62026_i, EC 2.1.2.9
   (6S)-5,6,7,8-tetrahydrofolate + N-formylmethionyl-tRNA(fMet) <-> 10-formyltetrahydrofolate(2-) + L-methionyl-tRNA(fMet)  (intracellular)
   Genes: MetaCyc_GHBU_2960_MONOMER

412. R09093 (MNXR18591_i)
   (6R)-5,10-methylenetetrahydrofolate + H2O <-> formaldehyde + (6S)-5,6,7,8-tetrahydrofolate  (intracellular)

413. methanol:hydrogen-peroxide oxidoreductase (MNXR4427_i), EC 1.11.1.21, 1.11.1.6, 1.11.1.7
   2 H2O + formaldehyde <-> methanol + hydrogen peroxide  (intracellular)
   Genes: Saro_3563 or Saro_2909

414. MNXR62209_i, EC 3.1.1.1
   H2O + methyl (-)-jasmonate <-> H(+) + methanol + jasmonate  (intracellular)
   Genes: MetaCyc_GHBU_2988_MONOMER

415. MNXR24752_i, EC 3.1.1.1
   H(+) + methanol + salicylate <-> methyl salicylate + H2O  (intracellular)
   Genes: MetaCyc_GHBU_2988_MONOMER

416. MNXR21002_i, EC 3.1.1.1
   H(+) + methanol + indole-3-acetate <-> methyl indole-3-acetate + H2O  (intracellular)
   Genes: MetaCyc_GHBU_2988_MONOMER

417. MNXR22523_i, EC 1.4.9.1
   H2O + an oxidized amicyanin + methylammonium <-> NH4(+) + a reduced amicyanin + formaldehyde  (intracellular)
   Genes: MetaCyc_GHBU_3832_MONOMER

418. RXN-14033
   alpha-aminobutyric acid + H2O <-> 2-oxobutanoate + NH4(+) + 2 H(+)  (intracellular)
   Genes: MetaCyc_GHBU_3514_MONOMER

419. RCH2NH2:oxygen oxidoreductase(deaminating)(flavin-containing) (MNXR56686_i), EC 1.4.3.10, 1.4.3.12, 1.4.3.21, 1.4.3.22, 1.4.3.4, 1.4.3.5, 1.4.3.8
   H2O + dioxygen + an alkylamine <-> H(+) + NH4(+) + hydrogen peroxide + aldehyde  (intracellular)
   Genes: MetaCyc_GHBU_3442_MONOMER

420. MNXR24109_i, EC 3.5.4.-
   H2O + [tRNAArg2]-adenosine34 <-> NH4(+) + [tRNAArg2]-inosine34  (intracellular)
   Genes: MetaCyc_GHBU_224_MONOMER

421. MNXR37222_i, EC 2.5.1.61
   4 H(+) + H2O + 4 porphobilinogen(1-) <-> 4 H(+) + 4 NH4(+) + hydroxymethylbilane  (intracellular)
   Genes: MetaCyc_GHBU_2852_MONOMER

422. MNXR32575_i, EC 4.2.1.75
   H2O + uroporphyrinogen III(8-) <-> hydroxymethylbilane  (intracellular)
   Genes: MetaCyc_GHBU_2853_MONOMER

423. MNXR21397_i, EC 6.3.1.-
   H(+) + diphosphate(3-) + N-acetylmuramoyl-L-alanyl-D-isoglutaminyl-N-(β-D-asparaginyl)-L-lysyl-D-alanyl-D-alanine-diphosphoundecaprenyl-N-acetylglucosamine + AMP <-> N-acetylmuramoyl-L-alanyl-D-isoglutaminyl-N-(β-D-asparatyl)-L-lysyl-D-alanyl-D-alanine-diphosphoundecaprenyl-N-acetylglucosamine + NH4(+) + ATP  (intracellular)
   Genes: MetaCyc_GHBU_3313_MONOMER

424. MNXR63351_i
   2 H(+) + H2O + dioxygen + 4-Imidazolone-5-propanoate <-> NH4(+) + formate + 4-oxoglutaramate  (intracellular)

425. glycinamide ribonucleotide transformylase (MNXR2552_i), EC 2.1.2.-
   H(+) + N(2)-formyl-N(1)-(5-phospho-D-ribosyl)glycinamide(2-) + ADP + phosphate <-> ATP + formate + N(1)-(5-phospho-D-ribosyl)glycinamide(1-)  (intracellular)

426. MNXR22038_i
   H(+) + a reduced hydrogenase 3 + CO(2) <-> an oxidized hydrogenase 3 + formate  (intracellular)
   Genes: MetaCyc_GHBU_744_MONOMER

427. MNXR62576_i
   2 H(+) + a reduced hydrogenase 3 <-> an oxidized hydrogenase 3 + H2  (intracellular)

428. GTP 7,8-8,9-dihydrolase (MNXR2834_i), EC 3.5.4.16
   H2O + GTP <-> H(+) + formate + 7,8-dihydroneopterin 3'-triphosphate(4-)  (intracellular)
   Genes: MetaCyc_GHBU_938_MONOMER or MetaCyc_GHBU_2064_MONOMER or MetaCyc_GHBU_3646_MONOMER or MetaCyc_GHBU_1246_MONOMER or MetaCyc_GHBU_2043_MONOMER

429. MNXR57577_i, EC 4.1.99.17
   3 H(+) + 5'-deoxyadenosine + formate + L-methionine zwitterion + 4-amino-2-methyl-5-phosphonatomethylpyrimidine(2-) + carbon monoxide <-> S-adenosyl-L-methionine + 5-amino-1-(5-phosphonato-D-ribosyl)imidazol-3-ium  (intracellular)
   Genes: MetaCyc_GHBU_1850_MONOMER

430. MNXR49698_i, EC 2.1.1.-
   S-adenosyl-L-homocysteine + a methylated methyl acceptor <-> S-adenosyl-L-methionine + a demethylated methyl acceptor  (intracellular)

431. MNXR63937_i
   S-adenosyl-L-homocysteine + a protein containing methylthiolated aspartate <-> S-adenosyl-L-methionine + protein polypeptide chain  (intracellular)
   Genes: MetaCyc_GHBU_857_MONOMER

432. MNXR61742_i, EC 3.4.11.15, 3.4.11.20, 3.4.11.21, 3.4.11.3, 3.4.11.6, 3.4.18.1, 3.4.21.-, 3.4.21.1, 3.4.21.10, 3.4.21.100, 3.4.21.102, 3.4.21.103, 3.4.21.106, 3.4.21.107, 3.4.21.108, 3.4.21.109, 3.4.21.112, 3.4.21.117, 3.4.21.118, 3.4.21.12, 3.4.21.19, 3.4.21.2, 3.4.21.20, 3.4.21.25, 3.4.21.26, 3.4.21.3, 3.4.21.34, 3.4.21.35, 3.4.21.36, 3.4.21.37, 3.4.21.39, 3.4.21.4, 3.4.21.48, 3.4.21.49, 3.4.21.50, 3.4.21.53, 3.4.21.57, 3.4.21.59, 3.4.21.61, 3.4.21.62, 3.4.21.63, 3.4.21.64, 3.4.21.65, 3.4.21.66, 3.4.21.67, 3.4.21.70, 3.4.21.71, 3.4.21.76, 3.4.21.78, 3.4.21.79, 3.4.21.80, 3.4.21.81, 3.4.21.82, 3.4.21.90, 3.4.21.91, 3.4.21.92, 3.4.21.93, 3.4.21.94, 3.4.21.96, 3.4.21.97, 3.4.21.99, 3.4.22.1, 3.4.22.10, 3.4.22.15, 3.4.22.16, 3.4.22.2, 3.4.22.25, 3.4.22.27, 3.4.22.3, 3.4.22.30, 3.4.22.31, 3.4.22.32, 3.4.22.33, 3.4.22.34, 3.4.22.35, 3.4.22.37, 3.4.22.38, 3.4.22.39, 3.4.22.41, 3.4.22.42, 3.4.22.43, 3.4.22.44, 3.4.22.46, 3.4.22.47, 3.4.22.48, 3.4.22.50, 3.4.22.51, 3.4.22.52, 3.4.22.6, 3.4.22.67, 3.4.22.7, 3.4.22.8, 3.4.23.1, 3.4.23.12, 3.4.23.16, 3.4.23.18, 3.4.23.19, 3.4.23.2, 3.4.23.20, 3.4.23.21, 3.4.23.22, 3.4.23.23, 3.4.23.24, 3.4.23.25, 3.4.23.26, 3.4.23.28, 3.4.23.29, 3.4.23.3, 3.4.23.30, 3.4.23.31, 3.4.23.32, 3.4.23.34, 3.4.23.40, 3.4.23.41, 3.4.23.42, 3.4.23.44, 3.4.23.47, 3.4.23.49, 3.4.23.5, 3.4.24.1, 3.4.24.11, 3.4.24.12, 3.4.24.15, 3.4.24.17, 3.4.24.18, 3.4.24.20, 3.4.24.21, 3.4.24.22, 3.4.24.23, 3.4.24.24, 3.4.24.25, 3.4.24.26, 3.4.24.27, 3.4.24.28, 3.4.24.29, 3.4.24.30, 3.4.24.31, 3.4.24.33, 3.4.24.34, 3.4.24.35, 3.4.24.36, 3.4.24.37, 3.4.24.38, 3.4.24.39, 3.4.24.40, 3.4.24.41, 3.4.24.42, 3.4.24.43, 3.4.24.44, 3.4.24.45, 3.4.24.46, 3.4.24.47, 3.4.24.48, 3.4.24.49, 3.4.24.50, 3.4.24.51, 3.4.24.52, 3.4.24.53, 3.4.24.54, 3.4.24.6, 3.4.24.60, 3.4.24.61, 3.4.24.62, 3.4.24.63, 3.4.24.65, 3.4.24.66, 3.4.24.67, 3.4.24.69, 3.4.24.72, 3.4.24.73, 3.4.24.74, 3.4.24.78, 3.4.24.81, 3.4.24.83, 3.4.24.85, 3.4.25.1, 5.3.4.1
   protein polypeptide chain <-> a peptide  (intracellular)
   Genes: MetaCyc_GHBU_2568_MONOMER or MetaCyc_GHBU_2569_MONOMER or MetaCyc_GHBU_66_MONOMER or MetaCyc_GHBU_3124_MONOMER or MetaCyc_GHBU_1382_MONOMER or MetaCyc_GHBU_55_MONOMER

433. MNXR61806_i, EC 3.4.24.32, 3.5.1.28
   H2O + peptidoglycan <-> N-acetylmuramate + a peptide  (intracellular)
   Genes: MetaCyc_GHBU_2359_MONOMER

434. MNXR61786_i, EC 3.4.21.89
   H2O + a peptide with a leader sequence <-> a leader sequence + a peptide  (intracellular)
   Genes: MetaCyc_GHBU_922_MONOMER or MetaCyc_GHBU_1833_MONOMER

435. MNXR61801_i, EC 3.4.23.43
   a cleaved type IV prepillin + a peptide <-> a type IV prepillin  (intracellular)
   Genes: MetaCyc_GHBU_2347_MONOMER

436. MNXR61783_i, EC 3.4.21.83, 3.4.24.16, 3.4.24.70
   oligopeptide <-> a peptide  (intracellular)
   Genes: MetaCyc_GHBU_442_MONOMER

437. MNXR61739_i, EC 3.4.11.1, 3.4.11.14, 3.4.11.16, 3.4.11.9, 3.4.16.5, 3.4.17.1, 3.4.17.18, 3.4.17.19
   H2O + a peptide <-> an L-amino acid + a peptide  (intracellular)
   Genes: MetaCyc_GHBU_3343_MONOMER or MetaCyc_GHBU_903_MONOMER or MetaCyc_GHBU_1126_MONOMER or MetaCyc_GHBU_152_MONOMER

438. MNXR61958_i, EC 2.3.2.2
   5-L-glutamyl amino acid + a peptide <-> a (5-L-glutamyl)-L-peptide + an L-amino acid  (intracellular)
   Genes: MetaCyc_GHBU_193_MONOMER

439. MNXR61741_i, EC 3.4.11.-, 3.4.11.13, 3.4.11.22, 3.4.11.23
   H2O + protein polypeptide chain <-> an L-amino acid + a peptide  (intracellular)
   Genes: MetaCyc_GHBU_3343_MONOMER

440. MNXR61750_i, EC 3.4.13.19
   dipeptide <-> 2 an L-amino acid  (intracellular)
   Genes: MetaCyc_GHBU_815_MONOMER

441. MNXR61744_i, EC 3.4.11.18
   H2O + a protein with N-terminal methionine <-> L-methionine zwitterion + a peptide  (intracellular)
   Genes: MetaCyc_GHBU_1124_MONOMER

442. MNXR63596_i, EC 1.8.4.11
   thioredoxin + a protein-L-methionine-(S)-S-oxide <-> thioredoxin disulfide + H2O + L-methionine zwitterion  (intracellular)
   Genes: MetaCyc_GHBU_158_MONOMER or MetaCyc_GHBU_222_MONOMER or MetaCyc_GHBU_3167_MONOMER or MetaCyc_GHBU_3401_MONOMER

443. O-acetyl-L-homoserine:methanethiol 3-amino-3-carboxypropyltransferase (MNXR585_i), EC 2.5.1.49, 4.2.99.10
   H(+) + acetate + L-methionine zwitterion <-> methanethiol + O-acetyl-L-homoserine zwitterion  (intracellular)
   Genes: MetaCyc_GHBU_823_MONOMER

444. RXN-14007
   1-methylthio-xylulose 5-phosphate: C6H11O7PS + 2 H(+) <-> 1-deoxy-D-xylulose 5-phosphate(2-) + methanethiol  (intracellular)

445. MNXR24120_i, EC 2.4.99.17
   2 H(+) + an epoxyqueuosine34 in tRNA + adenine + L-methionine zwitterion <-> a 7-aminomethyl-7-deazaguanosine34 in tRNA + S-adenosyl-L-methionine  (intracellular)
   Genes: MetaCyc_GHBU_2290_MONOMER

446. MNXR63854_i, EC 2.4.2.29
   7-ammoniomethyl-7-deazaguanine + a guanine34 in tRNA <-> a 7-aminomethyl-7-deazaguanosine34 in tRNA + guanine  (intracellular)
   Genes: MetaCyc_GHBU_2287_MONOMER

447. MNXR62085_i, EC 2.4.2.29
   H(+) + queuine + a guanine34 in tRNA <-> guanine + queuosine at position 34 of a tRNA  (intracellular)
   Genes: MetaCyc_GHBU_2287_MONOMER

448. MNXR49556_i
   an epoxyqueuosine34 in tRNA <-> queuosine at position 34 of a tRNA  (intracellular)
   Genes: MetaCyc_GHBU_218_MONOMER

449. MNXR5286_i, EC 2.1.1.107
   H(+) + 2 S-adenosyl-L-homocysteine + precorrin-2(7-) <-> 2 S-adenosyl-L-methionine + uroporphyrinogen III(8-)  (intracellular)
   Genes: MetaCyc_GHBU_2601_MONOMER or MetaCyc_GHBU_3031_MONOMER

450. MNXR35271_i, EC 2.1.1.64
   H(+) + S-adenosyl-L-homocysteine + ubiquinol-9 <-> S-adenosyl-L-methionine + 3-demethylubiquinol-9  (intracellular)
   Genes: MetaCyc_GHBU_3376_MONOMER

451. MNXR23718_i, EC 2.1.1.64
   H(+) + ubiquinol-7 + S-adenosyl-L-homocysteine <-> S-adenosyl-L-methionine + 3-demethylubiquinol-7  (intracellular)
   Genes: MetaCyc_GHBU_3376_MONOMER

452. MNXR1632_i, EC 2.1.1.64
   H(+) + S-adenosyl-L-homocysteine + ubiquinol-8 <-> S-adenosyl-L-methionine + 3-demethylubiquinol-8  (intracellular)
   Genes: MetaCyc_GHBU_2954_MONOMER

453. MNXR13760_i, EC 2.1.1.64
   H(+) + S-adenosyl-L-homocysteine + ubiquinol-6 <-> S-adenosyl-L-methionine + 3-demethylubiquinol-6  (intracellular)
   Genes: MetaCyc_GHBU_3376_MONOMER

454. MNXR23725_i, EC 2.1.1.64
   H(+) + S-adenosyl-L-homocysteine + ubiquinol-10 <-> S-adenosyl-L-methionine + 3-demethylubiquinol-10  (intracellular)

455. MNXR710_i, EC 2.1.1.163
   H(+) + S-adenosyl-L-homocysteine + menaquinol-8 <-> S-adenosyl-L-methionine + 2-demethylmenaquinol-8  (intracellular)
   Genes: MetaCyc_GHBU_4029_MONOMER or MetaCyc_GHBU_4030_MONOMER

456. MNXR62389_i, EC 2.1.1.197
   S-adenosyl-L-homocysteine + malonyl-CoA methyl ester <-> S-adenosyl-L-methionine + malonyl-CoA  (intracellular)

457. MNXR63875_i, EC 6.4.1.2
   a biotinylated [BCCP dimer] + malonyl-CoA <-> a carboxylated-biotinylated [BCCP dimer] + acetyl-CoA(4-)  (intracellular)
   Genes: MetaCyc_GHBU_1317_MONOMER or MetaCyc_GHBU_1931_MONOMER

458. MNXR61995_i, EC 2.3.1.16
   CoA + 3-oxo-fatty acyl-CoA(4-) <-> acetyl-CoA(4-) + a 2,3,4-saturated fatty acyl CoA  (intracellular)
   Genes: MetaCyc_GHBU_3836_MONOMER or MetaCyc_GHBU_879_MONOMER

459. MNXR61857_i, EC 1.3.8.-
   an oxidized electron-transfer flavoprotein + a 2,3,4-saturated fatty acyl CoA <-> a reduced electron-transfer flavoprotein + a trans-2-enoyl-CoA  (intracellular)
   Genes: MetaCyc_GHBU_3659_MONOMER or MetaCyc_GHBU_3702_MONOMER or MetaCyc_GHBU_3715_MONOMER or MetaCyc_GHBU_3759_MONOMER or MetaCyc_GHBU_3820_MONOMER or MetaCyc_GHBU_127_MONOMER or MetaCyc_GHBU_132_MONOMER or MetaCyc_GHBU_287_MONOMER or MetaCyc_GHBU_1009_MONOMER or MetaCyc_GHBU_1012_MONOMER or MetaCyc_GHBU_1013_MONOMER or MetaCyc_GHBU_1237_MONOMER or MetaCyc_GHBU_1240_MONOMER or MetaCyc_GHBU_1592_MONOMER or MetaCyc_GHBU_1593_MONOMER or MetaCyc_GHBU_1730_MONOMER or MetaCyc_GHBU_2143_MONOMER or MetaCyc_GHBU_2555_MONOMER

460. MNXR63858_i, EC 1.3.8.4
   an oxidized electron-transfer flavoprotein + isovaleryl-CoA <-> a reduced electron-transfer flavoprotein + 3-methylcrotonyl-CoA  (intracellular)
   Genes: MetaCyc_GHBU_1670_MONOMER

461. MNXR20180_i, EC 1.3.8.1
   crotonoyl-CoA(4-) + a reduced electron-transfer flavoprotein <-> an oxidized electron-transfer flavoprotein + butanoyl-CoA  (intracellular)
   Genes: MetaCyc_GHBU_870_MONOMER

462. MNXR63112_i, EC 1.3.8.7
   an oxidized electron-transfer flavoprotein + decanoyl-CoA <-> a reduced electron-transfer flavoprotein + trans-dec-2-enoyl-CoA  (intracellular)
   Genes: MetaCyc_GHBU_127_MONOMER or MetaCyc_GHBU_132_MONOMER or MetaCyc_GHBU_287_MONOMER or MetaCyc_GHBU_1009_MONOMER or MetaCyc_GHBU_1012_MONOMER or MetaCyc_GHBU_1013_MONOMER or MetaCyc_GHBU_1237_MONOMER or MetaCyc_GHBU_1240_MONOMER or MetaCyc_GHBU_1592_MONOMER or MetaCyc_GHBU_1593_MONOMER or MetaCyc_GHBU_1730_MONOMER or MetaCyc_GHBU_2143_MONOMER or MetaCyc_GHBU_2555_MONOMER

463. MNXR62459_i, EC 1.3.8.7
   an oxidized electron-transfer flavoprotein + a medium-chain 2,3,4-saturated fatty acyl CoA <-> a reduced electron-transfer flavoprotein + a medium-chain trans-2,3-dehydroacyl-CoA  (intracellular)
   Genes: MetaCyc_GHBU_3659_MONOMER or MetaCyc_GHBU_3702_MONOMER or MetaCyc_GHBU_3715_MONOMER or MetaCyc_GHBU_3759_MONOMER or MetaCyc_GHBU_3820_MONOMER or MetaCyc_GHBU_127_MONOMER or MetaCyc_GHBU_132_MONOMER or MetaCyc_GHBU_287_MONOMER or MetaCyc_GHBU_1009_MONOMER or MetaCyc_GHBU_1012_MONOMER or MetaCyc_GHBU_1013_MONOMER or MetaCyc_GHBU_1237_MONOMER or MetaCyc_GHBU_1240_MONOMER or MetaCyc_GHBU_1592_MONOMER or MetaCyc_GHBU_1593_MONOMER or MetaCyc_GHBU_1730_MONOMER or MetaCyc_GHBU_2143_MONOMER or MetaCyc_GHBU_2555_MONOMER

464. MNXR36760_i, EC 1.3.8.5
   an oxidized electron-transfer flavoprotein + 2-methylbutanoyl-CoA <-> a reduced electron-transfer flavoprotein + 2-methylbut-2-enoyl-CoA  (intracellular)

465. MNXR62009_i, EC 1.3.8.8
   an oxidized electron-transfer flavoprotein + a long-chain 2,3,4-saturated fatty acyl CoA <-> a long-chain trans-2,3-dehydroacyl-CoA + a reduced electron-transfer flavoprotein  (intracellular)
   Genes: MetaCyc_GHBU_132_MONOMER

466. MNXR64201_i, EC 4.2.1.17
   H2O + 2-methylbut-2-enoyl-CoA <-> 2-methyl-3-hydroxybutyryl-CoA  (intracellular)
   Genes: MetaCyc_GHBU_3458_MONOMER or MetaCyc_GHBU_3468_MONOMER or MetaCyc_GHBU_3703_MONOMER or MetaCyc_GHBU_3766_MONOMER or MetaCyc_GHBU_518_MONOMER or MetaCyc_GHBU_525_MONOMER or MetaCyc_GHBU_871_MONOMER or MetaCyc_GHBU_1488_MONOMER or MetaCyc_GHBU_3633_MONOMER or MetaCyc_GHBU_3764_MONOMER or MetaCyc_GHBU_508_MONOMER or MetaCyc_GHBU_872_MONOMER or MetaCyc_GHBU_1085_MONOMER or MetaCyc_GHBU_1299_MONOMER or MetaCyc_GHBU_1440_MONOMER or MetaCyc_GHBU_1487_MONOMER or MetaCyc_GHBU_1556_MONOMER or MetaCyc_GHBU_1586_MONOMER or MetaCyc_GHBU_1694_MONOMER or MetaCyc_GHBU_1766_MONOMER or MetaCyc_GHBU_1925_MONOMER or MetaCyc_GHBU_2132_MONOMER

467. MNXR61443_i, EC 1.1.1.178
   H(+) + NADH(2-) + 2-methylacetoacetyl-CoA(4-) <-> 2-methyl-3-hydroxybutyryl-CoA + NAD(+)  (intracellular)
   Genes: MetaCyc_GHBU_3459_MONOMER

468. MNXR22917_i, EC 1.8.1.4
   H(+) + NADH(2-) + a [2-oxoglutarate dehydrogenase E2 protein] N6-lipoyl-L-lysine <-> a [2-oxoglutarate dehydrogenase E2 protein] N6-dihydrolipoyl-L-lysine + NAD(+)  (intracellular)

469. (S)-3-methyl-2-oxopentanoate:NAD+ 2-oxidoreductase (CoA-methylbutanoylating) (MNXR32040_i), EC 1.2.1.-, 1.2.1.25
   CoA + (S)-3-methyl-2-oxovalerate + NAD(+) <-> NADH(2-) + CO(2) + 2-methylbutanoyl-CoA  (intracellular)
   Genes: MetaCyc_GHBU_1193_MONOMER

470. phytanoyl-CoA, 2-oxoglutarate:oxygen oxidoreductase (2-hydroxylating) (MNXR4258_i), EC 1.14.11.18
   CO(2) + succinate(2-) + 2-hydroxyphytanoyl-CoA(4-) <-> 2-oxoglutarate + dioxygen + phytanoyl-CoA(4-)  (intracellular)
   Genes: MetaCyc_GHBU_791_MONOMER or MetaCyc_GHBU_1033_MONOMER or MetaCyc_GHBU_1507_MONOMER

471. MNXR64142_i, EC 1.14.11.-
   CO(2) + succinate(2-) + a 2-hydroxy-3-methyl-branched 2,3,4-saturated fatty acyl-CoA <-> 2-oxoglutarate + dioxygen + a 3-methyl-branched 2,3,4-saturated fatty acyl-CoA  (intracellular)
   Genes: MetaCyc_GHBU_791_MONOMER or MetaCyc_GHBU_1033_MONOMER or MetaCyc_GHBU_1507_MONOMER

472. L-phenylalanine,tetrahydrobiopterin:oxygen oxidoreductase(4-hydroxylating) (MNXR4244_i), EC 1.14.16.1
   5,6,7,8-tetrahydrobiopterin + dioxygen + L-phenylalanine <-> 4a-hydroxytetrahydrobiopterin + L-tyrosine zwitterion  (intracellular)
   Genes: MetaCyc_GHBU_3259_MONOMER

473. superoxide:superoxide oxidoreductase (MNXR4893_i), EC 1.15.1.1
   2 H(+) + 2 superoxide <-> hydrogen peroxide + dioxygen  (intracellular)
   Genes: MetaCyc_GHBU_489_MONOMER

474. MNXR22261_i, EC 1.4.3.19
   H(+) + 2-iminoacetate + hydrogen peroxide <-> glycine + dioxygen  (intracellular)

475. MNXR56783_i, EC 1.10.3.3
   2 H2O + 4 Ascorbate radical <-> 4 H(+) + 4 ascorbate + dioxygen  (intracellular)
   Genes: MetaCyc_GHBU_2995_MONOMER

476. MNXR57496_i, EC 1.11.1.11
   H(+) + ascorbate + L-dehydroascorbate <-> 2 Ascorbate radical  (intracellular)

477. MNXR56782_i, EC 1.11.1.11
   2 H2O + 2 Ascorbate radical <-> 2 H(+) + 2 ascorbate + hydrogen peroxide  (intracellular)

478. MNXR22154_i, EC 1.11.1.11
   H(+) + 2 ascorbate + hydrogen peroxide <-> ascorbate + 2 H2O + L-dehydroascorbate  (intracellular)

479. MNXR22392_i
   H(+) + H2O + L-dehydroascorbate <-> dehydroascorbate (bicyclic form)  (intracellular)

480. MNXR22397_i
   3 H(+) + cyclic-2,3-O-oxalyl-L-threonate <-> dehydroascorbate (bicyclic form)  (intracellular)

481. MNXR22391_i
   H(+) + 2,3-diketogulonate <-> dehydroascorbate (bicyclic form)  (intracellular)

482. MNXR22393_i
   3 H(+) + L-threonate + oxalate(2-) <-> hydrogen peroxide + dehydroascorbate (bicyclic form)  (intracellular)

483. MNXR20883_i, EC 1.13.11.8
   H(+) + 6-chloro-2-hydroxy-4-carboxymuconate-6-semialdehyde <-> dioxygen + 5-chloroprotocatechuate  (intracellular)
   Genes: MetaCyc_GHBU_1250_MONOMER or MetaCyc_GHBU_2878_MONOMER or MetaCyc_GHBU_2879_MONOMER

484. RXN-13991
   a 7,8-dihydroxy-long-chain acyl-[acp]: + dioxygen + a reduced flavodoxin <-> 7-oxoheptanoyl-[acyl-carrier-protein]: + an n-alkanal + 2 H2O + an oxidized flavodoxin  (intracellular)

485. RXN-13836
   a 7-hydroxy-long-chain acyl-[acp]: + a reduced flavodoxin + dioxygen <-> a 7,8-dihydroxy-long-chain acyl-[acp]: + an oxidized flavodoxin + H2O  (intracellular)

486. MNXR24366_i
   H2O + dGTP(3-) + an oxidized flavodoxin <-> a reduced flavodoxin + GTP  (intracellular)

487. MNXR24365_i
   H2O + dATP + an oxidized flavodoxin <-> ATP + a reduced flavodoxin  (intracellular)

488. MNXR55132_i
   2 H2O + NADP(+) + ergosta-5,7,24(28)-trien-3beta-ol <-> H(+) + dioxygen + episterol + NADPH  (intracellular)
   Genes: MetaCyc_GHBU_237_MONOMER

489. MNXR26753_i, EC 1.10.3.9
   2 plastoquinol-9 + dioxygen <-> 2 plastoquinone-9 + 2 H2O + 4 hnu  (intracellular)
   Genes: MetaCyc_GHBU_2345_MONOMER

490. MNXR22215_i
   2 Fe(2+) + 2 dioxygen <-> 2 Fe(3+) + 2 superoxide  (intracellular)

491. MNXR62621_i
   H(+) + Fe(2+) + hydrogen peroxide <-> Fe(3+) + H2O + hydroxyl  (intracellular)

492. MNXR62372_i
   H(+) + 8-oxo-dGTP <-> dGTP(3-) + hydroxyl  (intracellular)

493. MNXR62371_i
   H(+) + 8-oxo-GTP <-> GTP + hydroxyl  (intracellular)

494. MNXR61452_i, EC 1.13.11.16
   H(+) + (2Z,4E)-2-hydroxy-6-oxonona-2,4-diene-1,9-dioate <-> dioxygen + 3-(2,3-dihydroxyphenyl)propanoate  (intracellular)

495. MNXR11510_i, EC 6.3.4.6
   2 H(+) + urea-1-carboxylate + ADP + phosphate <-> urea + CO(2) + H2O + ATP  (intracellular)
   Genes: MetaCyc_GHBU_613_MONOMER

496. MNXR36778_i, EC 2.3.1.179
   a 3-oxo-cis-vaccenoyl-[acp] + CO(2) + holo-[acyl-carrier protein] <-> a palmitoleoyl-[acp] + a malonyl-[acp]  (intracellular)

497. MNXR37790_i
   a 3-oxo-petroslinoyl-[acp] + CO(2) + holo-[acyl-carrier protein] <-> a Δ4-hexadecenoyl-[acp] + a malonyl-[acp]  (intracellular)